One subsystem of Alcanivorax-pacificus (paromita98/RECONSTRUCTION-OF-GENOME-SCALE-METABOLIC-MODEL), a genome-scale metabolic model of Isoalcanivorax pacificus: 23 reactions and 14 genes.

1. (S)-malate:NAD+ oxidoreductase (decarboxylating), EC 1.1.1.38
   NAD + L-Malate -> CO2 + Pyruvate + NADH  (cytosol)
   Genes: NZ_CP004387_1_344456_345619
   KEGG R00214; MetaNetX MNXR101446

2. ATP:pyruvate,water phosphotransferase, EC 2.7.9.2
   H2O + Pyruvate + ATP -> Phosphate + 3 H+ + AMP + Phosphoenolpyruvate  (cytosol)
   Genes: NZ_CP004387_1_2110582_2108222
   KEGG R00199; MetaNetX MNXR103140

3. ATP:oxaloacetate carboxy-lyase (transphosphorylating;phosphoenolpyruvate-forming), EC 4.1.1.49
   ATP + Oxaloacetate <-> CO2 + ADP + Phosphoenolpyruvate  (cytosol)
   Genes: NZ_CP004387_1_278298_276775
   KEGG R00341; MetaNetX MNXR103099

4. 2-phospho-D-glycerate hydro-lyase (phosphoenolpyruvate-forming), EC 4.2.1.11
   2-Phospho-D-glycerate <-> H2O + Phosphoenolpyruvate  (cytosol)
   Genes: NZ_CP004387_1_2719934_2718657
   KEGG R00658; MetaNetX MNXR97932

5. (S)-Malate:NADP+ oxidoreductase(oxaloacetate-decarboxylating), EC 1.1.1.40
   NADP + L-Malate -> CO2 + Pyruvate + NADPH  (cytosol)
   Genes: NZ_CP004387_1_344414_345616
   KEGG R00216; MetaNetX MNXR101443

6. (S)-malate:NAD+ oxidoreductase, EC 1.1.1.37
   NAD + L-Malate <-> H+ + NADH + Oxaloacetate  (cytosol)
   Genes: NZ_CP004387_1_1940457_1939480
   KEGG R00342; MetaNetX MNXR101439

7. oxaloacetate carboxy-lyase (pyruvate-forming), EC 4.1.1.112, 4.1.1.3, 7.2.4.2
   H+ + Oxaloacetate -> CO2 + Pyruvate  (cytosol)
   Genes: (NZ_CP004387_1_1573283_1575043 and NZ_CP004387_1_1575057_1576295) or NZ_CP004387_1_344414_345616
   KEGG R00217; MetaNetX MNXR102097

8. D-Fructose-1,6-bisphosphate 1-phosphohydrolase, EC 3.1.3.11
   H2O + D-fructose-1,6-bisphosphate -> Phosphate + D-fructose-6-phosphate  (cytosol)
   KEGG R00762; MetaNetX MNXR106670

9. D-glucose-6-phosphate aldose-ketose-isomerase, EC 5.3.1.9
   D-glucose-6-phosphate <-> D-fructose-6-phosphate  (cytosol)
   Genes: NZ_CP004387_1_2322326_2320737
   KEGG R00771; MetaNetX MNXR106678

10. beta-D-Glucose 6-phosphate ketol-isomerase, EC 5.3.1.9
   beta-D-Glucose 6-phosphate <-> D-fructose-6-phosphate  (cytosol)
   Genes: NZ_CP004387_1_2322326_2320737

11. D-fructose-1,6-bisphosphate D-glyceraldehyde-3-phosphate-lyase (glycerone-phosphate-forming), EC 4.1.2.13, 4.1.2.7
   D-fructose-1,6-bisphosphate <-> Glycerone-phosphate + Glyceraldehyde3-phosphate  (cytosol)
   KEGG R01068; MetaNetX MNXR99459

12. D-glyceraldehyde-3-phosphate aldose-ketose-isomerase, EC 5.3.1.1
   Glyceraldehyde3-phosphate <-> Glycerone-phosphate  (cytosol)
   Genes: NZ_CP004387_1_3704434_3703697
   KEGG R01015; MetaNetX MNXR104918

13. Sedoheptulose 1,7-bisphosphate D-glyceraldehyde-3-phosphate-lyase, EC 4.1.2.13, 4.1.2.7
   Sedoheptulose 1,7-bisphosphate <-> Glycerone-phosphate + D-Erythrose4-phosphate  (cytosol)
   KEGG R01829; MetaNetX MNXR99461

14. D-Fructose 1-phosphate D-glyceraldehyde-3-phosphate-lyase, EC 4.1.2.13, 4.1.2.7
   D-fructose-1-phosphate <-> Glycerone-phosphate + D-Glyceraldehyde  (cytosol)
   KEGG R02568; MetaNetX MNXR99460

15. beta-D-fructose-1,6-bisphosphate D-glyceraldehyde-3-phosphate-lyase (glycerone-phosphate-forming), EC 4.1.2.13, 4.1.2.7
   1,6-di-O-phosphonato-beta-D-fructofuranose <-> Glycerone-phosphate + Glyceraldehyde3-phosphate  (cytosol)

16. D-Glyceraldehyde-3-phosphate:NAD+ oxidoreductase(phosphorylating), EC 1.2.1.12
   Phosphate + NAD + Glyceraldehyde3-phosphate <-> H+ + NADH + 1,3-Bisphospho-D-glycerate  (cytosol)
   Genes: NZ_CP004387_1_178389_179402 or NZ_CP004387_1_2243394_2241985
   KEGG R01061; MetaNetX MNXR100040

17. ATP:3-phospho-D-glycerate 1-phosphotransferase, EC 2.7.2.3
   ATP + 3-Phosphoglycerate <-> ADP + 1,3-Bisphospho-D-glycerate  (cytosol)
   Genes: NZ_CP004387_1_179544_180698
   KEGG R01512; MetaNetX MNXR102538

18. 2-Phospho-D-glycerate 2,3-phosphomutase, EC 5.4.2.11, 3.1.3.13
   2-Phospho-D-glycerate <-> 3-Phosphoglycerate  (cytosol)
   Genes: NZ_CP004387_1_2409126_2409860
   KEGG R01518; MetaNetX MNXR102547

19. alpha-D-Glucose 6-phosphate ketol-isomerase, EC 5.3.1.9
   D-glucose-6-phosphate <-> beta-D-Glucose 6-phosphate  (cytosol)
   Genes: NZ_CP004387_1_2322326_2320737

20. 3-Phospho-D-erythronate hydro-lyase, EC 4.2.1.11
   3-Phospho-D-erythronate <-> H2O + Phosphoenol-4-deoxy-3-tetrulosonate  (cytosol)
   Genes: NZ_CP004387_1_2719934_2718657
   KEGG R04206; MetaNetX MNXR108733

21. alpha-D-Glucose 6-phosphate ketol-isomerase, EC 5.3.1.9
   6-O-phosphonato-alpha-D-glucopyranose <-> 6-O-phosphonato-beta-D-fructofuranose  (cytosol)
   Genes: NZ_CP004387_1_2322326_2320737

22. beta-D-Fructose 1,6-bisphosphate 1-phosphohydrolase, EC 3.1.3.11
   H2O + 1,6-di-O-phosphonato-beta-D-fructofuranose -> Phosphate + 6-O-phosphonato-beta-D-fructofuranose  (cytosol)

23. Fructose-bisphosphatase, EC 3.1.3.11
   H2O + 1,6-di-O-phosphonato-beta-D-fructofuranose -> Phosphate + D-fructose-6-phosphate  (cytosol)

Genes: NZ_CP004387_1_2110582_2108222, NZ_CP004387_1_344456_345619, NZ_CP004387_1_344414_345616, NZ_CP004387_1_1573283_1575043, NZ_CP004387_1_1575057_1576295, NZ_CP004387_1_278298_276775, NZ_CP004387_1_1940457_1939480, NZ_CP004387_1_2719934_2718657, NZ_CP004387_1_2322326_2320737, NZ_CP004387_1_3704434_3703697, NZ_CP004387_1_178389_179402, NZ_CP004387_1_2243394_2241985, NZ_CP004387_1_179544_180698, NZ_CP004387_1_2409126_2409860

Subsystem: gluconeogenesis I